Pathway: Homologous recombination - Rhizobium sp. SRDI969
KEGG pathway rhis03440
Organism: Rhizobium sp. SRDI969 (Prokaryotes > Bacteria > Alphaproteobacteria > Rhizobium)
Projected from a reference pathway through KEGG orthologs, so not all of it need apply to this organism.
Only part of this genome's gene assignments is listed here.
Class: Genetic Information Processing > Replication and repair

Homologous recombination (HR) is essential for the accurate repair of DNA double-strand breaks (DSBs), potentially lethal lesions. HR takes place in the late S-G2 phase of the cell cycle and involves the generation of a single-stranded region of DNA, followed by strand invasion, formation of a Holliday junction, DNA synthesis using the intact strand as a template, branch migration and resolution. It is investigated that RecA/Rad51 family proteins play a central role. The breast cancer susceptibility protein Brca2 and the RecQ helicase BLM (Bloom syndrome mutated) are tumor suppressors that maintain genome integrity, at least in part, through HR.

Genes
* pnp (N2A41_22845): polyribonucleotide nucleotidyltransferase [K00962; EC 2.7.7.8]
* ruvC (N2A41_17830): crossover junction endodeoxyribonuclease RuvC [K01159; EC 3.1.21.10]
* dnaG (N2A41_14805): DNA primase [K02316; EC 2.7.7.101]
* polA (N2A41_23060): DNA polymerase I [K02335; EC 2.7.7.7]
* dnaE (N2A41_07470): DNA polymerase III subunit alpha [K02337; EC 2.7.7.7]
* dnaN (N2A41_23925): DNA polymerase III subunit beta [K02338; EC 2.7.7.7]
* N2A41_10275: DNA polymerase III subunit delta' [K02341; EC 2.7.7.7]
* recA (N2A41_11095): recombination protein RecA [K03553]
* recX (N2A41_23540): regulatory protein [K03565]
* recO (N2A41_06350): DNA repair protein RecO (recombination protein O) [K03584]
* recN (N2A41_14140): DNA repair protein RecN (Recombination protein N) [K03631]
* recG (N2A41_09810): ATP-dependent DNA helicase RecG [K03655; EC 5.6.2.4]
* recJ (N2A41_08905): single-stranded-DNA-specific exonuclease [K07462; EC 3.1.-.-]
* addB (N2A41_22360): ATP-dependent helicase/nuclease subunit B [K16899; EC 5.6.2.4, 3.1.-.-]
